# Lysine degradation - Lactiplantibacillus plantarum ZJ316
KEGG pathway lpt00310
Organism: Lactiplantibacillus plantarum ZJ316 (Prokaryotes > Bacteria > Bacilli > Lactiplantibacillus)
Derived from the reference map by orthology, which does not show that the pathway is active here.
Class: Metabolism > Amino acid metabolism

## Reactions
- 5-Oxopentanoate <=> Glutarate. 5-Oxopentanoate + NAD+ + H2O <=> Glutarate + NADH + H+ (R02401, EC 1.2.1.20). Catalysed by succinate-semialdehyde dehydrogenase / glutarate-semialdehyde dehydrogenase: gabD (zj316_2947).
- Enzyme N6-(dihydrolipoyl)lysine => Enzyme N6-(lipoyl)lysine. Enzyme N6-(dihydrolipoyl)lysine + NAD+ <=> Enzyme N6-(lipoyl)lysine + NADH + H+ (R07618, EC 1.8.1.4). Catalysed by dihydrolipoyl dehydrogenase: pdhD (zj316_2149).
